SRR9206505.asm1 (Gibbons-Lab/2021_microbiome_course_data): Metabolite Repair
Organism: an organism or community that the file does not name
8 reactions and 2 genes.
The model file names no subsystems; reactions are grouped by the subsystem or pathway that their identifiers have in BiGG, VMH, KEGG or MetaCyc, so a group may be only a fragment of its pathway.

1. NADH hydratase (NADHHR)
   H2O + Nicotinamide adenine dinucleotide - reduced → (R)-NADHX  (cytosol)
   Genes: k141_25_28 (can also be spontaneous)

2. NADHX epimerase (NADHXE)
   Adenosine 5'-(3-{5-[(2S)-5-carbamoyl-2-hydroxy-3,4-dihydropyridin-1-yl]-5-deoxy-?-D-ribofuranosyl} dihydrogen diphosphate) ⇌ (R)-NADHX  (cytosol)
   Genes: k141_30_62

3. NADH hydratase (NADHHS)
   H2O + Nicotinamide adenine dinucleotide - reduced → Adenosine 5'-(3-{5-[(2S)-5-carbamoyl-2-hydroxy-3,4-dihydropyridin-1-yl]-5-deoxy-?-D-ribofuranosyl} dihydrogen diphosphate)  (cytosol)
   Genes: k141_25_28 (can also be spontaneous)

4. NADHX dehydratase (NADHXD)
   ADP + Adenosine 5'-(3-{5-[(2S)-5-carbamoyl-2-hydroxy-3,4-dihydropyridin-1-yl]-5-deoxy-?-D-ribofuranosyl} dihydrogen diphosphate) → AMP + H+ + Nicotinamide adenine dinucleotide - reduced + Phosphate  (cytosol)
   Genes: k141_30_62

5. NADPH hydratase (NADPHHR)
   H2O + Nicotinamide adenine dinucleotide phosphate - reduced → (R)-NADPHX  (cytosol)
   Genes: k141_25_28 (can also be spontaneous)

6. NADPHX epimerase (NADPHXE)
   (R)-NADPHX ⇌ (S)-NADPHX  (cytosol)
   Genes: k141_30_62

7. NADPHX dehydratase (NADPHXD)
   ADP + (S)-NADPHX → AMP + H+ + Nicotinamide adenine dinucleotide phosphate - reduced + Phosphate  (cytosol)
   Genes: k141_30_62

8. NADPH hydratase (NADPHHS)
   H2O + Nicotinamide adenine dinucleotide phosphate - reduced → (S)-NADPHX  (cytosol)
   Genes: k141_25_28 (can also be spontaneous)